One subsystem of GCA_014931415.1 (dienerlab/2026_strain_course), a genome-scale metabolic model of an organism or community that the file does not name: 8 reactions and 4 genes.

reaction | equation | compartment | EC | gene rule | PMID
Cytidine aminohydrolase | H2O + H+ + Cytidine → NH3 + Uridine | cytosol | 3.5.4.5 | CP063121_1_1452 | -
Uridine:phosphate alpha-D-ribosyltransferase | Phosphate + Uridine ⇌ Uracil + Ribose 1-phosphate | cytosol | 2.4.2.3, 2.4.2.2 | CP063121_1_479 | -
deoxyuridine:orthophosphate 2-deoxy-D-ribosyltransferase | Phosphate + Deoxyuridine ⇌ Uracil + deoxyribose-1-phosphate | cytosol | 2.4.2.3, 2.4.2.2 | CP063121_1_675 or CP063121_1_96 | -
Cytidine:orthophosphate alpha-D-ribosyltransferase | Phosphate + Cytidine ⇌ Ribose 1-phosphate + Cytosine | cytosol | 2.4.2.3, 2.4.2.2 | CP063121_1_479 | -
5-fluorouridine:phosphate alpha-D-ribosyltransferase | Ribose 1-phosphate + 5-FU ⇌ Phosphate + 5-Fluorouridine | cytosol | 2.4.2.3, 2.4.2.2 | CP063121_1_479 | -
Pyrimidine-nucleoside:orthophosphate alpha-D-ribosyltransferase | Phosphate + N-D-Ribosylpyrimidine → H+ + Ribose 1-phosphate + Pyrimidine | cytosol | 2.4.2.3, 2.4.2.2 | CP063121_1_479 | -
Deoxycytidine aminohydrolase | H2O + H+ + Deoxycytidine → NH3 + Deoxyuridine | cytosol | 3.5.4.5 | CP063121_1_1452 | -
5'-deoxy-5-fluorocytidine aminohydrolase | H2O + H+ + 5'-Deoxy-5-fluorocytidine → NH3 + Doxifluridine | cytosol | 3.5.4.5 | CP063121_1_1452 | -

Genes: CP063121_1_479, CP063121_1_1452, CP063121_1_675, CP063121_1_96

Subsystem: pyrimidine ribonucleosides degradation